Synthesis and degradation of ketone bodies in Gordonia polyisoprenivorans VH2
Subsystem of KBase model GCF_000247715.1, a genome-scale metabolic model of Gordonia polyisoprenivorans VH2. It holds 3 reactions and 6 genes.
The model file names no subsystems; reactions are grouped by the subsystem or pathway that their identifiers have in BiGG, VMH, KEGG or MetaCyc, so a group may be only a fragment of its pathway.

1. (R)-3-Hydroxybutanoate:NAD+ oxidoreductase, EC 1.1.1.30
   NAD + (R)-3-Hydroxybutanoate <=> NADH + H+ + Acetoacetate  (cytosol)
   Genes: GPOL_RS23365

2. succinyl-CoA:acetoacetate CoA-transferase, EC 2.8.3.5
   Succinyl-CoA + Acetoacetate <=> Succinate + Acetoacetyl-CoA  (cytosol)
   Genes: GPOL_RS19515 or (GPOL_RS07030 and GPOL_RS19520)

3. (S)-3-hydroxy-3-methylglutaryl-CoA acetoacetate-lyase (acetyl-CoA-forming), EC 4.1.3.4
   HMG-CoA <=> Acetyl-CoA + Acetoacetate  (cytosol)
   Genes: GPOL_RS16385 and GPOL_RS05965